One subsystem of Path2Models BMID000000142084, a genome-scale metabolic model of Burkholderia sp. KJ006: 22 reactions and 34 genes.
The model assigns no subsystems; reactions are grouped by the KEGG pathway of their KEGG reaction, so a group may be only a fragment of its pathway. Arrows are two-way because the pipeline did not curate directions.

1. Acetyl-CoA:acetyl-CoA C-acetyltransferase, EC 2.3.1.16, 2.3.1.9
   CoA + acetoacetyl-CoA(4-) ⇌ 2 acetyl-CoA(4-)  (intracellular)
   Genes: MYA_0455 or MYA_1705 or MYA_2534 or MYA_3697 or MYA_5109

2. 3-Oxopropanoate:NAD+ oxidoreductase (decarboxylating, CoA-acetylating), EC 1.2.1.-, 1.2.1.18, 1.2.1.27
   CoA + 3-oxopropanoate + NAD(+) ⇌ NADH(2-) + CO(2) + acetyl-CoA(4-)  (intracellular)
   Genes: MYA_1264 or MYA_2949 or MYA_4356 or MYA_4614

3. 3-Oxopropanoate:NADP+ oxidoreductase (decarboxylating, CoA-acetylating), EC 1.2.1.-, 1.2.1.18
   CO(2) + acetyl-CoA(4-) + NADPH ⇌ CoA + 3-oxopropanoate + NADP(+)  (intracellular)
   Genes: MYA_1264 or MYA_2949 or MYA_4356 or MYA_4614

4. L-Alanine:3-oxopropanoate aminotransferase, EC 2.6.1.18
   3-oxopropanoate + L-alanine zwitterion ⇌ beta-alanine zwitterion + pyruvate  (intracellular)
   Genes: MYA_4357 or MYA_3219

5. beta-alanine:2-oxoglutarate aminotransferase, EC 2.6.1.19, 2.6.1.55
   3-oxopropanoate + L-glutamate ⇌ beta-alanine zwitterion + 2-oxoglutarate  (intracellular)
   Genes: MYA_3219 or MYA_4357

6. (2S,3R)-3-hydroxybutane-1,2,3-tricarboxylate pyruvate-lyase (succinate-forming), EC 4.1.3.30
   pyruvate + succinate(2-) ⇌ (2S,3R)-3-hydroxybutane-1,2,3-tricarboxylate  (intracellular)
   Genes: MYA_3315

7. (2S,3R)-3-Hydroxybutane-1,2,3-tricarboxylate hydro-lyase, EC 4.2.1.99
   (2S,3R)-3-hydroxybutane-1,2,3-tricarboxylate ⇌ (Z)-but-2-ene-1,2,3-tricarboxylate + H2O  (intracellular)
   Genes: MYA_5230

8. 2-Hydroxybutane-1,2,3-tricarboxylate hydro-lyase, EC 4.2.1.79
   (2R,3S)-2-methylcitrate ⇌ (Z)-but-2-ene-1,2,3-tricarboxylate + H2O  (intracellular)
   Genes: MYA_4048

9. 3-oxopropanoate:NADP+ oxidoreductase (CoA-malonylating), EC 1.2.1.-, 1.2.1.18, 1.2.1.75
   H(+) + malonyl-CoA(5-) + NADPH ⇌ CoA + 3-oxopropanoate + NADP(+)  (intracellular)
   Genes: MYA_1264 or MYA_2949 or MYA_4356 or MYA_4614

10. Acetyl-CoA:carbon-dioxide ligase (ADP-forming), EC 6.4.1.2
   H(+) + malonyl-CoA(5-) + ADP + phosphate ⇌ acetyl-CoA(4-) + ATP + bicarbonate  (intracellular)
   Genes: MYA_0520 or MYA_0521 or MYA_1860 or MYA_3513 or MYA_4694

11. Acetoacetate carboxy-lyase (acetone-forming), EC 4.1.1.4
   H(+) + acetoacetate ⇌ CO(2) + acetone  (intracellular)
   Genes: MYA_3434 or MYA_4654

12. (S)-Methylmalonate semialdehyde:NAD+ oxidoreductase (CoA-propanoylating), EC 1.2.1.27
   CoA + NAD(+) + (S)-methylmalonate semialdehyde ⇌ NADH(2-) + CO(2) + propionyl-CoA(4-)  (intracellular)
   Genes: MYA_1264 or MYA_2949 or MYA_4356 or MYA_4614

13. 3-Oxopropanoate:NAD+ oxidoreductase (decarboxylating, CoA-acetylating), EC 1.2.1.18
   H(+) + NADH(2-) + (R)-methylmalonyl-CoA(5-) ⇌ CoA + NAD(+) + (S)-methylmalonate semialdehyde  (intracellular)
   Genes: MYA_1264 or MYA_2949 or MYA_4356 or MYA_4614

14. propanoyl-CoA:phosphate propanoyltransferase, EC 2.3.1.8, 2.3.1.n10
   CoA + propanoyl phosphate ⇌ propionyl-CoA(4-) + phosphate  (intracellular)
   Genes: MYA_4979

15. Propionyladenylate:CoA propionyltransferase, EC 6.2.1.1, 6.2.1.17
   H(+) + AMP + propionyl-CoA(4-) ⇌ CoA + propanoyl-AMP(1-)  (intracellular)
   Genes: MYA_1983 or MYA_2950 or MYA_5107 or MYA_5963

16. ATP:propanoate adenylyltransferase, EC 2.8.3.1, 6.2.1.1, 6.2.1.17
   H(+) + ATP + propionate ⇌ diphosphate(3-) + propanoyl-AMP(1-)  (intracellular)
   Genes: MYA_1983 or MYA_2950 or MYA_5107 or MYA_5963

17. propanoyl-CoA:oxaloacetate C-propanoyltransferase (thioester-hydrolysing, 1-carboxyethyl-forming), EC 2.3.3.5, 4.1.3.31
   H2O + oxaloacetate + propionyl-CoA(4-) ⇌ H(+) + (2R,3S)-2-methylcitrate + CoA  (intracellular)
   Genes: MYA_3314

18. 3-Hydroxypropionyl-CoA hydro-lyase, EC 4.2.1.116, 4.2.1.17
   H2O + acryloyl-CoA(4-) ⇌ 3-hydroxypropanoyl-CoA(4-)  (intracellular)
   Genes: MYA_0457 or MYA_2671

19. glycerone-phosphate phosphate-lyase (methylglyoxal-forming), EC 4.2.3.3
   methylglyoxal + phosphate ⇌ glycerone phosphate  (intracellular)
   Genes: MYA_2084

20. ATP:propanoate phosphotransferase, EC 2.7.2.1, 2.7.2.15
   ATP + propionate ⇌ propanoyl phosphate + ADP  (intracellular)
   Genes: MYA_4978 or MYA_5691

21. Succinate:CoA ligase (ADP-forming), EC 6.2.1.4, 6.2.1.5
   ADP + phosphate + succinyl-CoA(5-) ⇌ CoA + succinate(2-) + ATP  (intracellular)
   Genes: MYA_2412 or MYA_2413

22. Succinate:CoA ligase (GDP-forming), EC 6.2.1.4
   H(+) + CoA + succinate(2-) + GTP ⇌ GDP(2-) + phosphate + succinyl-CoA(5-)  (intracellular)
   Genes: MYA_2412 or MYA_2413

Genes: MYA_2412, MYA_2413, MYA_0455, MYA_1705, MYA_2534, MYA_3697, MYA_5109, MYA_3434, MYA_4654, MYA_1264, MYA_2949, MYA_4356, MYA_4614, MYA_0457, MYA_2671, MYA_4357, MYA_3219, MYA_2084, MYA_0520, MYA_0521, MYA_1860, MYA_3513, MYA_4694, MYA_4979, MYA_4048, MYA_5230, MYA_1983, MYA_2950, MYA_5107, MYA_5963, MYA_4978, MYA_5691, MYA_3315, MYA_3314

Subsystem: Propanoate metabolism